A KEGG organism pathway
Organism: Bacillus pumilus SH-B9 (Prokaryotes > Bacteria > Bacilli > Bacillus)
Genes are placed on KEGG's reference pathway by orthology. The organism may not use every step.

Reactions:
- Succinate + Quinone => Fumarate + Hydroquinone. Quinone + Succinate <=> Hydroquinone + Fumarate (R02164, EC 1.3.5.1). Catalysed by succinate dehydrogenase flavoprotein subunit: sdhA (UP12_12820); succinate dehydrogenase iron-sulfur subunit: sdhB (UP12_12815); succinate dehydrogenase cytochrome b subunit: UP12_12825.

Other genes on the map:
- UP12_15120: NADH dehydrogenase [K03885; EC 1.6.5.9]
- UP12_15155: NADH dehydrogenase [K03885; EC 1.6.5.9]
- UP12_10120: menaquinol-cytochrome C reductase [K03886; EC 7.1.1.8]
- UP12_10115: cytochrome b6 [K03887; EC 7.1.1.8]
- UP12_10110: cytochrome Cbb3 [K03888; EC 7.1.1.8]
- UP12_07205: protoheme IX farnesyltransferase [K02257; EC 2.5.1.141]
- UP12_07225: cytochrome B6 [K02277; EC 7.1.1.9]
- UP12_07220: cytochrome B oxidoreductase [K02276; EC 7.1.1.9]
- UP12_07215: quinol oxidase subunit 1 [K02274; EC 7.1.1.9]
- UP12_07210: cytochrome B [K02275; EC 7.1.1.9]
- UP12_07200: heme A synthase [K02259; EC 1.17.99.9]
- UP12_17800: quinol oxidase subunit 4 [K02829; EC 7.1.1.5]
- UP12_17805: cytochrome o ubiquinol oxidase subunit III [K02828; EC 7.1.1.5]
- UP12_17810: quinol oxidase subunit 1 [K02827; EC 7.1.1.5]
- UP12_17815: quinol oxidase subunit 2 [K02826; EC 7.1.1.5]
- UP12_18060: cytochrome D ubiquinol oxidase subunit I [K00425; EC 7.1.1.7]
- UP12_13870: cytochrome D ubiquinol oxidase subunit I [K00425; EC 7.1.1.7]
- UP12_18055: cytochrome d ubiquinol oxidase subunit 2 [K00426; EC 7.1.1.7]
- UP12_13875: membrane protein [K00426; EC 7.1.1.7]
- UP12_17190: ATP F0F1 synthase subunit alpha [K02111; EC 7.1.2.2, 7.2.2.1]
- UP12_17180: ATP F0F1 synthase subunit beta [K02112; EC 7.1.2.2, 7.2.2.1]
- UP12_17185: ATP synthase F0F1 subunit gamma [K02115]
- UP12_17195: ATP synthase F0F1 subunit delta [K02113]
- UP12_17175: ATP synthase F0F1 subunit epsilon [K02114]
- UP12_17210: ATP synthase subunit A [K02108]
- UP12_17200: ATP synthase F0F1 subunit B [K02109]
- UP12_17205: ATP synthase F0F1 subunit C [K02110]
- UP12_19040: inorganic pyrophosphatase [K15986; EC 3.6.1.1]
- UP12_16310: pyrophosphatase [K06019; EC 3.6.1.1]

Name of this pathway: Oxidative phosphorylation - Bacillus pumilus SH-B9
KEGG pathway bpus00190
Class: Metabolism > Energy metabolism

Modules complete in this genome:
- Cytochrome bc1 complex respiratory unit (M00151)
- Cytochrome c oxidase, prokaryotes (M00155)
- Cytochrome aa3-600 menaquinol oxidase (M00416)
- F-type ATPase, prokaryotes and chloroplasts (M00157)
